One subsystem of Aliivibrio_sp_A16_bc60_testmultiplegenomes (TheMEMOLab/SalmonMicrobialGenomeAtlas_SMGA), a genome-scale metabolic model of an organism or community that the file does not name: 29 reactions and 38 genes.
The model file names no subsystems; reactions are grouped by the subsystem or pathway that their identifiers have in BiGG, VMH, KEGG or MetaCyc, so a group may be only a fragment of its pathway.

reaction | equation | compartment | EC | gene rule | PMID
D serine ammonia lyase | D-Serine => Pyruvate + Ammonium | cytosol | 4.3.1.18 | Aliivibrio_sp._A16_bc60__testmultiplegenomes.RAST.CDS.3098 | -
L Serine pyruvate aminotransferase | Pyruvate + L-Serine <=> L-Alanine + Hydroxypyruvate | cytosol | 2.6.1.51 | Aliivibrio_sp._A16_bc60__testmultiplegenomes.RAST.CDS.267 | -
D Glycerate NAD plus 2 oxidoreductase | Nicotinamide adenine dinucleotide + glyc_R <=> H+ + Nicotinamide adenine dinucleotide - reduced + Hydroxypyruvate | cytosol | 1.1.1.26, 1.1.1.29, 1.1.1.81 | Aliivibrio_sp._A16_bc60__testmultiplegenomes.RAST.CDS.448 | -
ATP L aspartate 4 phosphotransferase | ATP + L-Aspartate <=> ADP + 4-Phospho-L-aspartate | cytosol | 2.7.2.4 | Aliivibrio_sp._A16_bc60__testmultiplegenomes.RAST.CDS.3002 or (Aliivibrio_sp._A16_bc60__testmultiplegenomes.RAST.CDS.1146 or Aliivibrio_sp._A16_bc60__testmultiplegenomes.RAST.CDS.268 or Aliivibrio_sp._A16_bc60__testmultiplegenomes.RAST.CDS.136 or Aliivibrio_sp._A16_bc60__testmultiplegenomes.RAST.CDS.303) | -
L Aspartate 4 semialdehyde NADP plus oxidoreductase phosphorylating | H+ + Nicotinamide adenine dinucleotide phosphate - reduced + 4-Phospho-L-aspartate => Phosphate + Nicotinamide adenine dinucleotide phosphate + L-Aspartate 4-semialdehyde | cytosol | 1.2.1.11 | Aliivibrio_sp._A16_bc60__testmultiplegenomes.RAST.CDS.2475 or Aliivibrio_sp._A16_bc60__testmultiplegenomes.RAST.CDS.2420 | -
L Homoserine NAD plus oxidoreductase | Nicotinamide adenine dinucleotide + L-Homoserine <=> H+ + Nicotinamide adenine dinucleotide - reduced + L-Aspartate 4-semialdehyde | cytosol | 1.1.1.3 | Aliivibrio_sp._A16_bc60__testmultiplegenomes.RAST.CDS.136 or Aliivibrio_sp._A16_bc60__testmultiplegenomes.RAST.CDS.303 | -
L homoserine NADP plus oxidoreductase | Nicotinamide adenine dinucleotide phosphate + L-Homoserine <=> H+ + Nicotinamide adenine dinucleotide phosphate - reduced + L-Aspartate 4-semialdehyde | cytosol | 1.1.1.3 | Aliivibrio_sp._A16_bc60__testmultiplegenomes.RAST.CDS.303 or Aliivibrio_sp._A16_bc60__testmultiplegenomes.RAST.CDS.136 | -
O phospho L serine phosphohydrolase | H2O + O-Phospho-L-serine => Phosphate + L-Serine | cytosol | 3.1.3.3 | Aliivibrio_sp._A16_bc60__testmultiplegenomes.RAST.CDS.2985 or Aliivibrio_sp._A16_bc60__testmultiplegenomes.RAST.CDS.1115 | -
L serine ammonia lyase | L-Serine => Pyruvate + Ammonium | cytosol | 4.2.1.13, 4.3.1.17, 4.3.1.19 | ((Aliivibrio_sp._A16_bc60__testmultiplegenomes.RAST.CDS.1805 or Aliivibrio_sp._A16_bc60__testmultiplegenomes.RAST.CDS.2824) and (Aliivibrio_sp._A16_bc60__testmultiplegenomes.RAST.CDS.2824 or Aliivibrio_sp._A16_bc60__testmultiplegenomes.RAST.CDS.1805)) or Aliivibrio_sp._A16_bc60__testmultiplegenomes.RAST.CDS.600 | -
5 10 Methylenetetrahydrofolate glycine hydroxymethyltransferase | H2O + Glycine + 5,10-Methylenetetrahydrofolate <=> L-Serine + 5,6,7,8-Tetrahydrofolate | cytosol | 2.1.2.1 | Aliivibrio_sp._A16_bc60__testmultiplegenomes.RAST.CDS.1313 | -
L serine hydro lyase adding 1 C indol 3 ylglycerol 3 phosphate L tryptophan and glyceraldehyde 3 phosphate forming | L-Serine + C'-(3-Indolyl)-glycerol 3-phosphate => H2O + L-Tryptophan + Glyceraldehyde 3-phosphate | cytosol | 4.2.1.20 | Aliivibrio_sp._A16_bc60__testmultiplegenomes.RAST.CDS.1659 and Aliivibrio_sp._A16_bc60__testmultiplegenomes.RAST.CDS.1660 | -
S aminomethyldihydrolipoylprotein 6S tetrahydrofolate aminomethyltransferase ammonia forming | 5,6,7,8-Tetrahydrofolate + S Aminomethyldihydrolipoylprotein => Ammonium + 5,10-Methylenetetrahydrofolate + Dihydrolipolprotein | cytosol | 2.1.2.10 | Aliivibrio_sp._A16_bc60__testmultiplegenomes.RAST.CDS.4060 and Aliivibrio_sp._A16_bc60__testmultiplegenomes.RAST.CDS.4062 | -
dihydrolipoylprotein NAD plus oxidoreductase | Nicotinamide adenine dinucleotide + Dihydrolipolprotein <=> H+ + Nicotinamide adenine dinucleotide - reduced + Lipoylprotein | cytosol | 1.8.1.4 | Aliivibrio_sp._A16_bc60__testmultiplegenomes.RAST.CDS.340 | -
glycine lipoylprotein oxidoreductase decarboxylating and acceptor aminomethylating | H+ + Glycine + Lipoylprotein => CO2 + S Aminomethyldihydrolipoylprotein | cytosol | 1.4.4.2 | Aliivibrio_sp._A16_bc60__testmultiplegenomes.RAST.CDS.4063 | -
ATP R glycerate 3 phosphotransferase | ATP + glyc_R => H+ + ADP + 3-Phospho-D-glycerate | cytosol | 2.7.1.31 | Aliivibrio_sp._A16_bc60__testmultiplegenomes.RAST.CDS.1037 | -
3 Phospho D glycerate NAD plus 2 oxidoreductase | Nicotinamide adenine dinucleotide + 3-Phospho-D-glycerate <=> H+ + Nicotinamide adenine dinucleotide - reduced + 3-Phosphohydroxypyruvate | cytosol | 1.1.1.95 | Aliivibrio_sp._A16_bc60__testmultiplegenomes.RAST.CDS.124 | -
3 Phosphoserine 2 oxoglutarate aminotransferase | 2-Oxoglutarate + O-Phospho-L-serine <=> L-Glutamate + 3-Phosphohydroxypyruvate | cytosol | 2.6.1.52 | Aliivibrio_sp._A16_bc60__testmultiplegenomes.RAST.CDS.1523 | -
ATP L homoserine O phosphotransferase | ATP + L-Homoserine => H+ + ADP + O-Phospho-L-homoserine | cytosol | 2.7.1.39 | Aliivibrio_sp._A16_bc60__testmultiplegenomes.RAST.CDS.135 | -
O phospho L homoserine phosphate lyase adding waterL threonine forming | H2O + O-Phospho-L-homoserine => Phosphate + L-Threonine | cytosol | 4.2.3.1, 4.2.99.2 | Aliivibrio_sp._A16_bc60__testmultiplegenomes.RAST.CDS.134 | -
L threonine acetaldehyde lyase glycine forming | L-Threonine <=> Acetaldehyde + Glycine | cytosol | 4.1.2.5 | Aliivibrio_sp._A16_bc60__testmultiplegenomes.RAST.CDS.3722 | -
L Allothreonine acetaldehyde lyase | L-Allo-threonine <=> Acetaldehyde + Glycine | cytosol | 4.1.2.48, 4.1.2.49, 4.1.2.5 | Aliivibrio_sp._A16_bc60__testmultiplegenomes.RAST.CDS.3722 | -
Acetyl CoA glycine C acetyltransferase | Acetyl-CoA + Glycine => Coenzyme A + L-2-Amino-3-oxobutanoate | cytosol | 2.3.1.29 | Aliivibrio_sp._A16_bc60__testmultiplegenomes.RAST.CDS.3583 | -
L threonine NAD plus oxidoreductase | Nicotinamide adenine dinucleotide + L-Threonine <=> H+ + Nicotinamide adenine dinucleotide - reduced + L-2-Amino-3-oxobutanoate | cytosol | 1.1.1.103 | Aliivibrio_sp._A16_bc60__testmultiplegenomes.RAST.CDS.3582 | -
succinyl CoA glycine C succinyltransferase decarboxylating | H+ + Glycine + Succinyl-CoA => CO2 + 5-Amino-4-oxopentanoate + Coenzyme A | cytosol | 2.3.1.37 | unknown gene | -
L threonine ammonia lyase 2 oxobutanoate forming | L-Threonine => Ammonium + 2-Oxobutanoate | cytosol | 4.3.1.19 | Aliivibrio_sp._A16_bc60__testmultiplegenomes.RAST.CDS.600 | -
aminoacetone oxygen oxidoreductasedeaminating | H2O + O2 + Aminoacetone => Hydrogen peroxide + Ammonium + Methylglyoxal | cytosol | 1.4.3.21, 1.4.3.4 | Aliivibrio_sp._A16_bc60__testmultiplegenomes.RAST.CDS.4119 | -
R08557 | Nicotinamide adenine dinucleotide + Choline <=> H+ + Nicotinamide adenine dinucleotide - reduced + Betaine aldehyde | cytosol | 1.1.1.1 | Aliivibrio_sp._A16_bc60__testmultiplegenomes.RAST.CDS.2961 or (Aliivibrio_sp._A16_bc60__testmultiplegenomes.RAST.CDS.1730 or Aliivibrio_sp._A16_bc60__testmultiplegenomes.RAST.CDS.3099 or Aliivibrio_sp._A16_bc60__testmultiplegenomes.RAST.CDS.1544 or Aliivibrio_sp._A16_bc60__testmultiplegenomes.RAST.CDS.3102 or Aliivibrio_sp._A16_bc60__testmultiplegenomes.RAST.CDS.1817) | -
p cumic alcohol NAD plus oxidoreductase | H2O + Nicotinamide adenine dinucleotide + Betaine aldehyde => 2 H+ + Nicotinamide adenine dinucleotide - reduced + Glycine betaine | cytosol | 1.2.1.8 | Aliivibrio_sp._A16_bc60__testmultiplegenomes.RAST.CDS.2960 | -
p Cumic alcohol NADP plus oxidoreductase | H2O + Nicotinamide adenine dinucleotide phosphate + Betaine aldehyde => 2 H+ + Nicotinamide adenine dinucleotide phosphate - reduced + Glycine betaine | cytosol | 1.2.1.8 | Aliivibrio_sp._A16_bc60__testmultiplegenomes.RAST.CDS.2960 | -

Genes: Aliivibrio_sp._A16_bc60__testmultiplegenomes.RAST.CDS.1805, Aliivibrio_sp._A16_bc60__testmultiplegenomes.RAST.CDS.2824, Aliivibrio_sp._A16_bc60__testmultiplegenomes.RAST.CDS.600, Aliivibrio_sp._A16_bc60__testmultiplegenomes.RAST.CDS.3098, Aliivibrio_sp._A16_bc60__testmultiplegenomes.RAST.CDS.3583, Aliivibrio_sp._A16_bc60__testmultiplegenomes.RAST.CDS.3002, Aliivibrio_sp._A16_bc60__testmultiplegenomes.RAST.CDS.1146, Aliivibrio_sp._A16_bc60__testmultiplegenomes.RAST.CDS.268, Aliivibrio_sp._A16_bc60__testmultiplegenomes.RAST.CDS.136, Aliivibrio_sp._A16_bc60__testmultiplegenomes.RAST.CDS.303, Aliivibrio_sp._A16_bc60__testmultiplegenomes.RAST.CDS.2985, Aliivibrio_sp._A16_bc60__testmultiplegenomes.RAST.CDS.1115, Aliivibrio_sp._A16_bc60__testmultiplegenomes.RAST.CDS.267, Aliivibrio_sp._A16_bc60__testmultiplegenomes.RAST.CDS.3722, Aliivibrio_sp._A16_bc60__testmultiplegenomes.RAST.CDS.1313, Aliivibrio_sp._A16_bc60__testmultiplegenomes.RAST.CDS.448, Aliivibrio_sp._A16_bc60__testmultiplegenomes.RAST.CDS.3582, Aliivibrio_sp._A16_bc60__testmultiplegenomes.RAST.CDS.134, Aliivibrio_sp._A16_bc60__testmultiplegenomes.RAST.CDS.124, Aliivibrio_sp._A16_bc60__testmultiplegenomes.RAST.CDS.1037, Aliivibrio_sp._A16_bc60__testmultiplegenomes.RAST.CDS.135, Aliivibrio_sp._A16_bc60__testmultiplegenomes.RAST.CDS.2475, Aliivibrio_sp._A16_bc60__testmultiplegenomes.RAST.CDS.2420, Aliivibrio_sp._A16_bc60__testmultiplegenomes.RAST.CDS.4119, Aliivibrio_sp._A16_bc60__testmultiplegenomes.RAST.CDS.2960, Aliivibrio_sp._A16_bc60__testmultiplegenomes.RAST.CDS.1659, Aliivibrio_sp._A16_bc60__testmultiplegenomes.RAST.CDS.1660, Aliivibrio_sp._A16_bc60__testmultiplegenomes.RAST.CDS.1523, Aliivibrio_sp._A16_bc60__testmultiplegenomes.RAST.CDS.4063, Aliivibrio_sp._A16_bc60__testmultiplegenomes.RAST.CDS.340, Aliivibrio_sp._A16_bc60__testmultiplegenomes.RAST.CDS.4060, Aliivibrio_sp._A16_bc60__testmultiplegenomes.RAST.CDS.4062, Aliivibrio_sp._A16_bc60__testmultiplegenomes.RAST.CDS.2961, Aliivibrio_sp._A16_bc60__testmultiplegenomes.RAST.CDS.1730, Aliivibrio_sp._A16_bc60__testmultiplegenomes.RAST.CDS.3099, Aliivibrio_sp._A16_bc60__testmultiplegenomes.RAST.CDS.1544, Aliivibrio_sp._A16_bc60__testmultiplegenomes.RAST.CDS.3102, Aliivibrio_sp._A16_bc60__testmultiplegenomes.RAST.CDS.1817

Subsystem: Glycine, serine and threonine metabolism